One subsystem of AGORA2 Escherichia coli BCE011 MS 01, a genome-scale metabolic model of Escherichia coli BCE011 MS 01, version 2.01: 29 reactions and 36 genes.

- chorismate + L-glutamine → 4-amino-4-deoxychorismate + L-glutamate in the cytosol. 4-amino-4-deoxychorismate synthase (EC 2.6.1.85), encoded by 1116114.3.1848_22.peg or 1116114.3.3498_21.peg. MetaNetX MNXR30623.
- 4-amino-4-deoxychorismate → 4-Aminobenzoate + H+ + Pyruvate in the cytosol. 4-aminobenzoate synthase (EC 4.1.3.38), encoded by 1116114.3.1126.peg. MetaNetX MNXR467.
- 2-Amino-4-hydroxy-6-hydroxymethyl-7,8-dihydropteridine + 4-Aminobenzoate → Dihydropteroate + H2O in the cytosol. dihydropteroate synthase (EC 2.5.1.15), encoded by (ECBCE011MS01_RS16855 or WP_001414043.1) or WP_000445231.1. MetaNetX MNXR1587.
- ATP + Dihydropteroate + L-glutamate → ADP + 7,8-Dihydrofolate + H+ + phosphate in the cytosol. dihydrofolate synthase (EC 6.3.2.12), encoded by 1116114.3.2382_11_19.peg. MetaNetX MNXR32670.
- 7,8-Dihydrofolate + NADP+ ⇌ Folate + NADPH in the cytosol. dihydrofolate reductase (EC 1.5.1.3), encoded by ECBCE011MS01_RS08195 or (WP_000624375.1 or ECBCE011MS01_RS00195 or ECBCE011MS01_RS23920). MetaNetX MNXR2269.
- 7,8-Dihydrofolate + H+ + NADPH ⇌ NADP+ + 5,6,7,8-Tetrahydrofolate in the cytosol. Dihydrofolate Reductase (EC 1.5.1.3), encoded by 1116114.3.33_12.peg or 1116114.3.4670_12.peg. Rhea 15012; KEGG R00939; MetaNetX MNXR97401.
- 5-formyltetrahydrofolate(2-) + L-glutamate ⇌ H+ + N-Formyl-L-glutamate + 5,6,7,8-Tetrahydrofolate in the cytosol. 5-Formyltetrahydrofolate:L-glutamate N-formiminotransferase, encoded by WP_001300269.1 or ECBCE011MS01_RS17410 or WP_001414077.1 or ECBCE011MS01_RS27575.
- ATP + L-glutamate + 5,6,7,8-Tetrahydrofolate → ADP + H+ + phosphate + Tetrahydrofolyl-[Glu](2) in the cytosol. TetrahydrofolateL-glutamate gamma-ligase (ADP-forming) (EC 6.3.2.17), encoded by 1116114.3.2382_11_19.peg. MetaNetX MNXR82872.
- 5-Formiminotetrahydrofolate + L-glutamate ⇌ N-Formimidoyl-L-glutamate + H+ + 5,6,7,8-Tetrahydrofolate in the cytosol. Glutamate formiminotransferase (EC 2.1.2.5) @ Glutamate formyltransferase, encoded by ECBCE011MS01_RS17410 or WP_001300269.1 or ECBCE011MS01_RS27575 or WP_001414077.1. MetaNetX MNXR32839.
- Glycine + NAD+ + 5,6,7,8-Tetrahydrofolate → CO2 + 5,10-Methylenetetrahydrofolate + NADH + Ammonium in the cytosol. Glycine Cleavage System (EC 2.1.2.10), encoded by ECBCE011MS01_RS12925 or WP_001028612.1. MetaNetX MNXR83036.
- 5-Methyltetrahydrofolate + NADP+ ⇌ 2 H+ + 5,10-Methylenetetrahydrofolate + NADPH in the cytosol. methylenetetrahydrofolate reductase NADPH2 (EC 1.5.1.20), encoded by WP_000007523.1 or ECBCE011MS01_RS20735. MetaNetX MNXR3645.
- 5,10-Methylenetetrahydrofolate + NADP+ ⇌ 5,10-Methenyltetrahydrofolate + NADPH in the cytosol. Methylenetetrahydrofolate Dehydrogenase (NADP) (EC 1.5.1.5), encoded by ECBCE011MS01_RS02830 and ECBCE011MS01_RS02830. Rhea 22815; KEGG R01220; MetaNetX MNXR101749.
- 5-formyltetrahydrofolate(2-) + H+ ⇌ H2O + 5,10-Methenyltetrahydrofolate in the cytosol. aminomethyltransferase, encoded by WP_001028612.1 or ECBCE011MS01_RS12925. MetaNetX MNXR2272.
- H2O + 5,10-Methenyltetrahydrofolate ⇌ 10-Formyltetrahydrofolate + H+ in the cytosol. Methenyltetrahydrofolate Cyclohydrolase (EC 3.5.4.9), encoded by ECBCE011MS01_RS02830 and ECBCE011MS01_RS02830. Rhea 23703; KEGG R01655; MetaNetX MNXR101748.
- 10-Formyltetrahydrofolate + ATP + 4 L-glutamate → 10-formyltetrahydrofolate-[Glu](5) + ADP + 3 H2O + H+ + phosphate in the cytosol. Folylpolyglutamate Synthetase (10Fthf) (EC 6.3.2.17), encoded by ECBCE011MS01_RS12050 and ECBCE011MS01_RS12050. MetaNetX MNXR81305.
- 10-Formyltetrahydrofolate + H2O → Formate + H+ + 5,6,7,8-Tetrahydrofolate in the cytosol. formyltetrahydrofolate deformylase (EC 3.5.1.10), encoded by WP_000555857.1 or ECBCE011MS01_RS06315. MetaNetX MNXR2317.
- N2-Formyl-N1-(5-phospho-D-ribosyl)glycinamide + 2 H+ + 5,6,7,8-Tetrahydrofolate ⇌ N1-(5-Phospho-D-ribosyl)glycinamide + H2O + 5,10-Methenyltetrahydrofolate in the cytosol. rxn03005, encoded by ECBCE011MS01_RS12925 or WP_001028612.1.
- 2-Amino-4-hydroxy-6-hydroxymethyl-7,8-dihydropteridine diphosphate + 4-Aminobenzoate → Dihydropteroate + Diphosphate in the cytosol. dihydropteroate synthase (EC 2.5.1.15), encoded by 1116114.3.3320.peg. MetaNetX MNXR69004.
- 7,8-dihydroneopterin 3-triphosphate(4-) + 3 H2O → Dihydroneopterin + 2 H+ + 3 phosphate in the cytosol. alkaline phosphatase (Dihydroneopterin) (EC 3.1.3.1), encoded by ECBCE011MS01_RS02090 or WP_000814403.1. MetaNetX MNXR603.
- Dihydroneopterin → 2-Amino-4-hydroxy-6-hydroxymethyl-7,8-dihydropteridine + glycolaldehyde in the cytosol. dihydroneopterin aldolase (EC 4.1.2.25), encoded by 1116114.3.3196_7.peg. MetaNetX MNXR1567.
- 2-Amino-4-hydroxy-6-hydroxymethyl-7,8-dihydropteridine + ATP → 2-Amino-4-hydroxy-6-hydroxymethyl-7,8-dihydropteridine diphosphate + AMP + H+ in the cytosol. 2-amino-4-hydroxy-6-hydroxymethyldihydropteridine diphosphokinase (EC 2.7.6.3), encoded by 1116114.3.128.peg. MetaNetX MNXR55638.
- meso-2,6-Diaminoheptanedioate + H2O + NADP+ ⇌ H+ + L-2-Amino-6-oxopimelate + NADPH + Ammonium in the cytosol. Meso-diaminopimelate D-dehydrogenase (EC 1.4.1.16), encoded by 1116114.3.2870.peg. MetaNetX MNXR93769.
- 7,8-dihydroneopterin 3-triphosphate(4-) + H2O → Dihydroneopterin monophosphate + H+ + Diphosphate in the cytosol. Dihydroneopterin triphosphate pyrophosphatase (EC 3.6.1.-), no gene assigned. MetaNetX MNXR1717.
- Dihydroneopterin monophosphate + H2O → Dihydroneopterin + phosphate in the cytosol. Dihydroneopterin monophosphate dephosphorylase (EC 3.6.1.-), no gene assigned. MetaNetX MNXR1716.
- 5-formyltetrahydrofolate(2-) + ATP → ADP + 5,10-Methenyltetrahydrofolate + phosphate in the cytosol. 5-Formethyltetrahydrofolate Cyclo-Ligase (EC 6.3.3.2), encoded by WP_000192748.1 or ECBCE011MS01_RS15000. Rhea 10491; KEGG R02301; MetaNetX MNXR99668.
- GTP + H2O → Formamidopyrimidine nucleoside triphosphate in the cytosol. GTP 7, 8-8, 9-Dihydrolase (EC 3.5.4.16), encoded by ECBCE011MS01_RS11205 or (ECBCE011MS01_RS19340 or WP_001065718.1). MetaNetX MNXR2834.
- Formamidopyrimidine nucleoside triphosphate + H2O → 2,5-Diaminopyrimidine nucleoside triphosphate + Formate + H+ in the cytosol. Formamidopyrimidine Nucleoside Triphosphate 7, 8-8, 9-Dihydrolase (EC 3.5.4.16), encoded by ECBCE011MS01_RS11205 or (WP_001065718.1 or ECBCE011MS01_RS19340). MetaNetX MNXR85297.
- 2,5-Diaminopyrimidine nucleoside triphosphate → 2,5-Diamino-6-(5-triphosphoryl-3,4-trihydroxy-2-oxopentyl)- amino-4-oxopyrimidine in the cytosol. GTP 7, 8-8, 9-Dihydrolase (EC 3.5.4.16), encoded by ECBCE011MS01_RS11205 or (WP_001065718.1 or ECBCE011MS01_RS19340). MetaNetX MNXR74388.
- 7,8-dihydroneopterin 3-triphosphate(4-) + H2O → 2,5-Diamino-6-(5-triphosphoryl-3,4-trihydroxy-2-oxopentyl)- amino-4-oxopyrimidine in the cytosol. 2-Amino-4-Hydroxy-6- (Erythro-1, 2, 3-Trihydroxypropyl) Dihydropteridine Triphosphate 7, 8-8, 9-Dihydrolase (EC 3.5.4.16), encoded by ECBCE011MS01_RS11205 or (ECBCE011MS01_RS19340 or WP_001065718.1). MetaNetX MNXR74304.

Genes: WP_001300269.1, ECBCE011MS01_RS17410, WP_001414077.1, ECBCE011MS01_RS27575, 1116114.3.1126.peg, 1116114.3.1848_22.peg, 1116114.3.3498_21.peg, ECBCE011MS01_RS02090, WP_000814403.1, 1116114.3.2870.peg, ECBCE011MS01_RS08195, WP_000624375.1, ECBCE011MS01_RS00195, ECBCE011MS01_RS23920, 1116114.3.33_12.peg, 1116114.3.4670_12.peg, 1116114.3.2382_11_19.peg, 1116114.3.3196_7.peg, ECBCE011MS01_RS16855, WP_001414043.1, WP_000445231.1, 1116114.3.3320.peg, WP_001028612.1, ECBCE011MS01_RS12925, ECBCE011MS01_RS12050, WP_000192748.1, ECBCE011MS01_RS15000, WP_000555857.1, ECBCE011MS01_RS06315, 1116114.3.128.peg, WP_000007523.1, ECBCE011MS01_RS20735, ECBCE011MS01_RS02830, ECBCE011MS01_RS11205, ECBCE011MS01_RS19340, WP_001065718.1

Subsystem: Folate metabolism